SRR9205633.asm1 (Gibbons-Lab/2021_microbiome_course_data): Threonine and Lysine Metabolism
Organism: an organism or community that the file does not name
17 reactions and 23 genes.
The model file names no subsystems; reactions are grouped by the subsystem or pathway that their identifiers have in BiGG, VMH, KEGG or MetaCyc, so a group may be only a fragment of its pathway.

1. Aminopropanol dehydrogenase reversible (APPLDHr), EC 1.1.1.75, 2.3.1.37
   Aminoacetone + H+ + Nicotinamide adenine dinucleotide - reduced <=> 1-Aminopropan-2-ol + Nicotinamide adenine dinucleotide  (cytosol)

2. Aspartate kinase (ASPK), EC 2.7.2.4
   L-Aspartate + ATP <=> 4-Phospho-L-aspartate + ADP  (cytosol)
   Genes: k141_27_302 or k141_27_335 or k141_36_127

3. Aspartate-semialdehyde dehydrogenase (ASAD), EC 1.2.1.11
   L-Aspartate 4-semialdehyde + Nicotinamide adenine dinucleotide phosphate + Phosphate <=> 4-Phospho-L-aspartate + H+ + Nicotinamide adenine dinucleotide phosphate - reduced  (cytosol)
   Genes: k141_27_187

4. L-allo-threonine dehydrogenase (ATHRDHr), EC 1.1.1.381
   L-Allo-threonine + Nicotinamide adenine dinucleotide phosphate <=> L-2-Amino-3-oxobutanoate + H+ + Nicotinamide adenine dinucleotide phosphate - reduced  (cytosol)
   Genes: k141_30_98

5. Homoserine dehydrogenase (NADPH) (HSDy), EC 1.1.1.3
   L-Homoserine + Nicotinamide adenine dinucleotide phosphate <=> L-Aspartate 4-semialdehyde + H+ + Nicotinamide adenine dinucleotide phosphate - reduced  (cytosol)
   Genes: k141_27_335

6. Dihydrodipicolinate synthase (DHDPS)
   L-Aspartate 4-semialdehyde + Pyruvate => 2,3-Dihydrodipicolinate + 2 H2O + H+  (cytosol)
   Genes: k141_14_290

7. Dihydrodipicolinate reductase (NADPH) (DHDPRy), EC 1.3.1.26
   2,3-Dihydrodipicolinate + H+ + Nicotinamide adenine dinucleotide phosphate - reduced => Nicotinamide adenine dinucleotide phosphate + 2,3,4,5-Tetrahydrodipicolinate  (cytosol)
   Genes: k141_32_21

8. Tetrahydrodipicolinate succinylase (THDPS), EC 2.3.1.117
   H2O + Succinyl-CoA + 2,3,4,5-Tetrahydrodipicolinate => Coenzyme A + N-Succinyl-2-L-amino-6-oxoheptanedioate  (cytosol)
   Genes: k141_14_155 or k141_8_27

9. Succinyldiaminopimelate transaminase (SDPTA), EC 2.6.1.17
   2-Oxoglutarate + N-Succinyl-LL-2,6-diaminoheptanedioate <=> L-Glutamate + N-Succinyl-2-L-amino-6-oxoheptanedioate  (cytosol)
   Genes: k141_15_307 or k141_27_260 or k141_27_322 or k141_36_263 or k141_51_15 or k141_54_435

10. Phospho-L-threonine phosphatase (periplasmic) (PTHRpp), EC 3.1.3
   H2O + L-Threonine O-3-phosphate => Phosphate + L-Threonine  (periplasm)
   Genes: k141_34_8

11. Succinyl-diaminopimelate desuccinylase (SDPDS), EC 3.5.1.18
   H2O + N-Succinyl-LL-2,6-diaminoheptanedioate => LL-2,6-Diaminoheptanedioate + Succinate  (cytosol)
   Genes: k141_54_327

12. Diaminopimelate epimerase (DAPE), EC 5.1.1.7
   LL-2,6-Diaminoheptanedioate <=> Meso-2,6-Diaminoheptanedioate  (cytosol)
   Genes: k141_14_87

13. Diaminopimelate decarboxylase (DAPDC), EC 4.1.1.20
   Meso-2,6-Diaminoheptanedioate + H+ => CO2 + L-Lysine  (cytosol)
   Genes: k141_36_126

14. Lysine decarboxylase (LYSDC), EC 4.1.1.18
   H+ + L-Lysine => 1,5-Diaminopentane + CO2  (cytosol)
   Genes: k141_6_17

15. L-allo-Threonine Aldolase (THRA2)
   L-Allo-threonine => Acetaldehyde + Glycine  (cytosol)
   Genes: k141_15_90 or k141_19_37

16. Threonine synthase (THRS), EC 4.2.3.1
   H2O + O-Phospho-L-homoserine => Phosphate + L-Threonine  (cytosol)
   Genes: k141_27_337

17. Threonine aldolase (THRA), EC 4.1.2.48, 4.1.2.5
   L-Threonine => Acetaldehyde + Glycine  (cytosol)
   Genes: k141_15_90 or k141_19_37